Glycolysis / Gluconeogenesis in Alistipes sp. cv1 (metagenomic species pangenome msp_0324)
Subsystem of Gut microbiome atlas model msp_0324, a genome-scale metabolic model of Alistipes sp. cv1 (metagenomic species pangenome msp_0324). It holds 19 reactions.
The model file names no subsystems; reactions are grouped by the subsystem or pathway that their identifiers have in BiGG, VMH, KEGG or MetaCyc, so a group may be only a fragment of its pathway.

reaction | equation | compartment | EC | gene rule | PMID
rxn00247: ATP:oxaloacetate carboxy-lyase (transphosphorylating) | ATP + Oxaloacetate + H+ → ADP + CO2 + Phosphoenolpyruvate | cytosol | 4.1.1.49 | - | -
rxn00148: ATP:pyruvate O2-phosphotransferase | ADP + Phosphoenolpyruvate → ATP + Pyruvate | cytosol | 2.7.1.40 | - | -
rxn00011: pyruvate:thiamin diphosphate acetaldehydetransferase | Pyruvate + TPP + H+ → CO2 + 2-Hydroxyethyl-ThPP | cytosol | 1.2.4.1, 2.2.1.6, 4.1.1.1 | - | -
rxn13974: pyruvate:ferredoxin 2-oxidoreductase (CoA-acetylating) | CoA + Pyruvate + 2 Oxidizedferredoxin → CO2 + Acetyl-CoA + 2 H+ + 2 Reducedferredoxin | cytosol | 1.2.7.1 | - | -
rxn01871: acetyl-CoA:enzyme N6-(dihydrolipoyl)lysine S-acetyltransferase | Acetyl-CoA + Dihydrolipoamide ⇌ CoA + S-Acetyldihydrolipoamide | cytosol | 2.3.1.12 | - | -
rxn00459: 2-Phospho-D-glycerate hydro-lyase | 2-Phospho-D-glycerate ⇌ H2O + Phosphoenolpyruvate | cytosol | 4.2.1.11 | - | -
rxn00543: Ethanol:NAD+ oxidoreductase | NAD + Ethanol ⇌ NADH + H+ + Acetaldehyde | cytosol | 1.1.1.1, 1.1.1.71 | - | -
rxn00506: Acetaldehyde:NAD+ oxidoreductase | H2O + NAD + Acetaldehyde → NADH + Acetate + 2 H+ | cytosol | 1.2.1.3, 1.2.1.5 | - | -
rxn00175: Acetate:CoA ligase (AMP-forming) | ATP + CoA + Acetate + H+ → PPi + AMP + Acetyl-CoA | cytosol | 6.2.1.1 | - | -
rxn00704: alpha-D-Glucose 1-phosphate 1,6-phosphomutase | Glucose-1-phosphate ⇌ D-glucose-6-phosphate | cytosol | 5.4.2.2, 5.4.2.5 | - | -
rxn01977: alpha-D-Glucose 6-phosphate ketol-isomerase | D-glucose-6-phosphate ⇌ beta-D-Glucose 6-phosphate | cytosol | 5.1.3.15, 5.3.1.9 | - | -
rxn02380: beta-D-Glucose 6-phosphate ketol-isomerase | beta-D-Glucose 6-phosphate ⇌ D-fructose-6-phosphate | cytosol | 5.3.1.9 | - | -
rxn00747: D-Glyceraldehyde-3-phosphate ketol-isomerase | Glyceraldehyde3-phosphate ⇌ Glycerone-phosphate | cytosol | 5.3.1.1 | - | -
rxn00781: D-Glyceraldehyde-3-phosphate:NAD+ oxidoreductase(phosphorylating) | NAD + Phosphate + Glyceraldehyde3-phosphate ⇌ NADH + 1,3-Bisphospho-D-glycerate | cytosol | 1.2.1.12, 1.2.1.13, 1.2.1.59 | - | -
rxn01100: ATP:3-phospho-D-glycerate 1-phosphotransferase | ADP + 1,3-Bisphospho-D-glycerate → ATP + H+ + 3-Phosphoglycerate | cytosol | 2.7.2.3 | - | -
rxn01106: 2-Phospho-D-glycerate 2,3-phosphomutase | 2-Phospho-D-glycerate ⇌ 3-Phosphoglycerate | cytosol | 5.4.2.1, 5.4.2.4 | - | -
rxn01171: alpha-D-Glucose 1-epimerase | D-Glucose ⇌ beta-D-Glucose | cytosol | 5.1.3.3 | - | -
rxn01169: ATP:D-glucose 6-phosphotransferase | ATP + beta-D-Glucose → ADP + beta-D-Glucose 6-phosphate | cytosol | 2.7.1.1, 2.7.1.2 | - | -
rxn06231: Protein-N(pai)-phosphohistidine:sugar N(pai)-phosphotransferase | D-Glucose + H+ + Protein N-pros-phosphohistidine → D-glucose-6-phosphate + Protein histidine | cytosol | 2.7.1.69 | - | -